One subsystem of NT5008 (franciscozorrilla/melanie_screen_GEMs), a genome-scale metabolic model of an organism or community that the file does not name: 3 reactions and 1 gene.
The model file names no subsystems; reactions are grouped by the subsystem or pathway that their identifiers have in BiGG, VMH, KEGG or MetaCyc, so a group may be only a fragment of its pathway.

1. Fatty acid  CoA ligase  hexadecanoate, EC 6.2.1.3
   ATP + CoA + Hexadecanoate (n-C16:0) => AMP + Palmitoyl-CoA (n-C16:0CoA) + Diphosphate  (cytosol)
   Genes: NZ_AAXG02000055_1_30

2. Fatty acid  CoA ligase  hexadecenoate
   ATP + CoA + Hexadecenoate (n-C16:1) => AMP + Hexadecenoyl-CoA (n-C16:1CoA) + Diphosphate  (cytosol)
   Genes: NZ_AAXG02000055_1_30

3. Fatty acid  CoA ligase  octadecenoate
   ATP + CoA + Octadecenoate (n-C18:1) => AMP + Octadecenoyl-CoA (n-C18:1CoA) + Diphosphate  (cytosol)
   Genes: NZ_AAXG02000055_1_30

Subsystem: Fatty acid activation